De Novo Triacylglycerol Biosynthesis TG(16:0/18:1(9Z)/18:3(6Z,9Z,12Z)) (SMP0089234, PW090254)

Organism: Rattus norvegicus
Category: Metabolic

Description:
A triglyceride (TG, triacylglycerol, TAG, or triacylglyceride) is an ester derived from glycerol and three fatty acids. Triglycerides are the main constituents of body fat in humans and other animals, as well as vegetable fat. They are also present in the blood to enable the bidirectional transference of adipose fat and blood glucose from the liver, and are a major component of human skin oils (Wikipedia). De novo biosynthesis of triglycerides is also known as the phosphatidic acid pathway, and it is mainly associated with the liver and adipose tissue. All membrane-localized enzymes are coloured dark green in the image. First, dihydroxyacetone phosphate (or glycerone phosphate) from glycolysis is used by the cytosolic enzyme glycerol-3-phosphate dehydrogenase [NAD(+)] to synthesize sn-glycerol 3-phosphate. Second, the mitochondrial outer membrane enzyme glycerol-3-phosphate acyltransferase esterifies an acyl-group to the sn-1 position of sn-glycerol 3-phosphate to form 1-acyl-sn-glycerol 3-phosphate (lysophosphatidic acid or LPA). The next three steps are localized to the endoplasmic reticulum membrane. The enzyme 1-acyl-sn-glycerol-3-phosphate acyltransferase converts LPA into phosphatidic acid (1,2-diacyl-sn-glycerol 3-phosphate) by esterifying an acyl-group to the sn-2 position of the glycerol backbone. Next, magnesium-dependent phosphatidate phosphatase catalyzes the conversion of phosphatidic acid into diacylglycerol. Last, the enzyme diacylglycerol O-acyltransferase synthesizes triacylglycerol from diacylglycerol and a fatty acyl-CoA.

Steps:
1. NADH + Dihydroxyacetone phosphate + Hydrogen Ion => NAD + Glycerol 3-phosphate; enzyme: Glycerol-3-phosphate dehydrogenase [NAD(+)], cytoplasmic (Gpd1l)
2. Palmityl-CoA + Glycerol 3-phosphate => Coenzyme A + LPA(16:0/0:0); enzyme: Glycerol-3-phosphate acyltransferase 2, mitochondrial (Gpat2)
3. Transport: LPA(16:0/0:0) [Mitochondrial Outer Membrane] => LPA(16:0/0:0) [Endoplasmic Reticulum Membrane]
4. Oleoyl-CoA + LPA(16:0/0:0) => Coenzyme A + PA(16:0/18:1(9Z)); enzyme: 1-acylglycerol-3-phosphate O-acyltransferase 1
5. PA(16:0/18:1(9Z)) + Water => DG(16:0/18:1(9Z)/0:0) + Phosphate; enzyme: Lipin 2
6. DG(16:0/18:1(9Z)/0:0) + gamma-Linolenoyl-CoA => TG(16:0/18:1(9Z)/18:3(6Z,9Z,12Z)) + Coenzyme A; enzyme: Diacylglycerol O-acyltransferase (Dgat1)

Linked pathways:
Glycolysis via Dihydroxyacetone phosphate

Proteins:
Glycerol-3-phosphate dehydrogenase [NAD(+)] (Gpd1l, D3ZAP9); Glycerol-3-phosphate acyltransferase 2, mitochondrial (Gpat2, D3ZI76); 1-acylglycerol-3-phosphate O-acyltransferase 1; Lipin 2; Diacylglycerol O-acyltransferase 1 (Dgat1, Q9ERM3)

Metabolites:
Coenzyme A; DG(16:0/18:1(9Z)/0:0); Dihydroxyacetone phosphate; Glycerol 3-phosphate; Hydrogen Ion; LPA(16:0/0:0); NAD; NADH; Oleoyl-CoA; PA(16:0/18:1(9Z)); Palmityl-CoA; Phosphate; TG(16:0/18:1(9Z)/18:3(6Z,9Z,12Z)); Water; gamma-Linolenoyl-CoA